RAW264_7_v2 (chebaleksandr/MACROPHAGE_BI_2018): Fatty acid oxidation
Organism: Mus musculus
24 reactions and 9 genes.

1. Beta oxidation of long chain fatty acid
   6 Coenzyme A + 6 Flavin adenine dinucleotide oxidized + 6 H2O + 6 Nicotinamide adenine dinucleotide + Tetradecanoyl-CoA (n-C14:0CoA) -> 7 Acetyl-CoA + 6 Flavin adenine dinucleotide reduced + 6 H+ + 6 Nicotinamide adenine dinucleotide - reduced  (mitochondrion)
   Genes: (Acads) or (Acadm)

2. Beta oxidation  fatty acid
   4 Coenzyme A + 3 Flavin adenine dinucleotide oxidized + 4 H2O + Hexadecenoyl-CoA (n-C16:1CoA) + 4 Nicotinamide adenine dinucleotide -> 4 Acetyl-CoA + 3 Flavin adenine dinucleotide reduced + 4 H+ + 4 Nicotinamide adenine dinucleotide - reduced + Octanoyl-CoA (n-C8:0CoA)  (mitochondrion)
   Genes: (Acads) or (Acadm)

3. Beta oxidation of med/long chain fatty acid
   3 Coenzyme A + 3 Flavin adenine dinucleotide oxidized + 3 H2O + 3 Nicotinamide adenine dinucleotide + Octanoyl-CoA (n-C8:0CoA) -> 4 Acetyl-CoA + 3 Flavin adenine dinucleotide reduced + 3 H+ + 3 Nicotinamide adenine dinucleotide - reduced  (mitochondrion)
   Genes: (Acads) or (Acadm)

4. Beta oxidation of long chain fatty acid
   Coenzyme A + H2O + Nicotinamide adenine dinucleotide + O2 + Stearoyl-CoA (n-C18:0CoA) -> Acetyl-CoA + Hydrogen peroxide + H+ + Nicotinamide adenine dinucleotide - reduced + Palmitoyl-CoA (n-C16:0CoA)  (peroxisome)
   Genes: (Acox1 and Hsd17b4 and Acaa1a) or (Acox1 and Acaa1a and Ehhadh) or (Acaa1a and Acox1 and Ehhadh) or (Hsd17b4 and Acaa1a and Acox1)

5. Beta oxidation of long chain fatty acid
   4 Coenzyme A + 4 H2O + 4 Nicotinamide adenine dinucleotide + 4 O2 + Palmitoyl-CoA (n-C16:0CoA) -> 4 Acetyl-CoA + 4 Hydrogen peroxide + 4 H+ + 4 Nicotinamide adenine dinucleotide - reduced + Octanoyl-CoA (n-C8:0CoA)  (peroxisome)
   Genes: (Acox1 and Hsd17b4 and Acaa1a) or (Acox1 and Acaa1a and Ehhadh) or (Acaa1a and Acox1 and Ehhadh) or (Hsd17b4 and Acaa1a and Acox1)

6. Beta oxidation  fatty acid
   5 Coenzyme A + 4 Flavin adenine dinucleotide oxidized + 5 H2O + 5 Nicotinamide adenine dinucleotide + trans-Octadec-2-enoyl-CoA -> 5 Acetyl-CoA + 4 Flavin adenine dinucleotide reduced + 5 H+ + 5 Nicotinamide adenine dinucleotide - reduced + Octanoyl-CoA (n-C8:0CoA)  (mitochondrion)
   Genes: (Acads) or (Acadm)

7. Beta oxidation  fatty acid
   5 Coenzyme A + 4 Flavin adenine dinucleotide oxidized + 5 H2O + 5 Nicotinamide adenine dinucleotide + vaccenyl coenzyme A -> 5 Acetyl-CoA + 4 Flavin adenine dinucleotide reduced + 5 H+ + 5 Nicotinamide adenine dinucleotide - reduced + Octanoyl-CoA (n-C8:0CoA)  (mitochondrion)
   Genes: (Acads) or (Acadm)

8. Beta oxidation  fatty acid
   5 Coenzyme A + 4 Flavin adenine dinucleotide oxidized + 5 H2O + 5 Nicotinamide adenine dinucleotide + Octadecenoyl-CoA (n-C18:1CoA) -> 5 Acetyl-CoA + 4 Flavin adenine dinucleotide reduced + 5 H+ + 5 Nicotinamide adenine dinucleotide - reduced + Octanoyl-CoA (n-C8:0CoA)  (mitochondrion)
   Genes: (Acadm) or (Acads)

9. Beta oxidation of fatty acid
   5 Coenzyme A + 3 Flavin adenine dinucleotide oxidized + 5 H2O + linoelaidyl coenzyme A + 5 Nicotinamide adenine dinucleotide -> 5 Acetyl-CoA + 3 Flavin adenine dinucleotide reduced + 5 H+ + 5 Nicotinamide adenine dinucleotide - reduced + Octanoyl-CoA (n-C8:0CoA)  (mitochondrion)
   Genes: (Acadm) or (Acads)

10. Beta oxidation of long chain fatty acid
   arachidyl coenzyme A + Coenzyme A + Flavin adenine dinucleotide oxidized + H2O + Nicotinamide adenine dinucleotide -> Acetyl-CoA + Flavin adenine dinucleotide reduced + H+ + Nicotinamide adenine dinucleotide - reduced + Stearoyl-CoA (n-C18:0CoA)  (mitochondrion)
   Genes: (Acads) or (Acadm)

11. Beta oxidation of long chain fatty acid
   Coenzyme A + Flavin adenine dinucleotide oxidized + H2O + Nicotinamide adenine dinucleotide + Stearoyl-CoA (n-C18:0CoA) -> Acetyl-CoA + Flavin adenine dinucleotide reduced + H+ + Nicotinamide adenine dinucleotide - reduced + Palmitoyl-CoA (n-C16:0CoA)  (mitochondrion)
   Genes: (Acadm) or (Acadm) or (Acads) or (Acads)

12. Beta oxidation of long chain fatty acid
   7 Coenzyme A + 7 Flavin adenine dinucleotide oxidized + 7 H2O + 7 Nicotinamide adenine dinucleotide + Palmitoyl-CoA (n-C16:0CoA) -> 8 Acetyl-CoA + 7 Flavin adenine dinucleotide reduced + 7 H+ + 7 Nicotinamide adenine dinucleotide - reduced  (mitochondrion)
   Genes: (Acadm) or (Acads)

13. Beta oxidation of long chain fatty acid
   4 Coenzyme A + 4 Flavin adenine dinucleotide oxidized + 4 H2O + 4 Nicotinamide adenine dinucleotide + Palmitoyl-CoA (n-C16:0CoA) -> 4 Acetyl-CoA + 4 Flavin adenine dinucleotide reduced + 4 H+ + 4 Nicotinamide adenine dinucleotide - reduced + Octanoyl-CoA (n-C8:0CoA)  (mitochondrion)
   Genes: (Acads) or (Acadm)

14. Beta oxidation of long chain fatty acid
   C20:4-CoA + 9 Coenzyme A + 5 Flavin adenine dinucleotide oxidized + 9 H2O + 9 Nicotinamide adenine dinucleotide -> 10 Acetyl-CoA + 5 Flavin adenine dinucleotide reduced + 9 H+ + 9 Nicotinamide adenine dinucleotide - reduced  (mitochondrion)
   Genes: (Acads) or (Acads) or (Acadm) or (Acadm)

15. Beta oxidation of long chain fatty acid
   adrenyl coenzyme A + Coenzyme A + H2O + Nicotinamide adenine dinucleotide + O2 -> Acetyl-CoA + C20:4-CoA + Hydrogen peroxide + H+ + Nicotinamide adenine dinucleotide - reduced  (peroxisome)
   Genes: (Hsd17b4 and Acaa1a and Acox1) or (Acox1 and Acaa1a and Ehhadh) or (Acaa1a and Acox1 and Ehhadh) or (Acox1 and Hsd17b4 and Acaa1a)

16. Beta oxidation of fatty acid
   2 Coenzyme A + docosa-4;7;10;13;16-pentaenoyl coenzyme A + 2 H2O + 2 Nicotinamide adenine dinucleotide -> 2 Acetyl-CoA + 2 H+ + gamma-linolenoyl-CoA + 2 Nicotinamide adenine dinucleotide - reduced  (mitochondrion)
   Genes: (Acadm) or (Acads)

17. Beta oxidation of fatty acid
   5 Coenzyme A + 5 H2O + gamma-linolenoyl-CoA + 5 Nicotinamide adenine dinucleotide + 2 O2 -> 5 Acetyl-CoA + 2 Hydrogen peroxide + 5 H+ + 5 Nicotinamide adenine dinucleotide - reduced + Octanoyl-CoA (n-C8:0CoA)  (mitochondrion)
   Genes: (Acadm) or (Acads)

18. Beta oxidation of long chain fatty acid
   Coenzyme A + docosa-4;7;10;13;16-pentaenoyl coenzyme A + H2O + Nicotinamide adenine dinucleotide + O2 -> Acetyl-CoA + Hydrogen peroxide + H+ + Nicotinamide adenine dinucleotide - reduced + timnodonyl coenzyme A  (peroxisome)
   Genes: (Acox1 and Hsd17b4 and Acaa1a) or (Acaa1a and Acox1 and Ehhadh) or (Acox1 and Acaa1a and Ehhadh) or (Hsd17b4 and Acaa1a and Acox1)

19. Beta oxidation of long chain fatty acid
   cervonyl coenzyme A + 10 Coenzyme A + 4 Flavin adenine dinucleotide oxidized + 10 H2O + 10 Nicotinamide adenine dinucleotide -> 11 Acetyl-CoA + 4 Flavin adenine dinucleotide reduced + 10 H+ + 10 Nicotinamide adenine dinucleotide - reduced  (mitochondrion)
   Genes: (Acads) or (Acadm)

20. Beta oxidation of long chain fatty acid
   cervonyl coenzyme A + Coenzyme A + H2O + Nicotinamide adenine dinucleotide -> Acetyl-CoA + H+ + Nicotinamide adenine dinucleotide - reduced + timnodonyl coenzyme A  (peroxisome)
   Genes: (Hsd17b4 and Acaa1a and Acox1) or (Acox1 and Hsd17b4 and Acaa1a) or (Acaa1a and Acox1 and Ehhadh) or (Acox1 and Acaa1a and Ehhadh)

21. Beta oxidation of long chain fatty acid
   2 Coenzyme A + 2 H2O + lignocericyl coenzyme A + 2 Nicotinamide adenine dinucleotide + 2 O2 -> 2 Acetyl-CoA + arachidyl coenzyme A + 2 Hydrogen peroxide + 2 H+ + 2 Nicotinamide adenine dinucleotide - reduced  (peroxisome)
   Genes: (Acox1 and Hsd17b4 and Acaa1a) or (Acaa1a and Acox1 and Ehhadh) or (Acox1 and Acaa1a and Ehhadh) or (Hsd17b4 and Acaa1a and Acox1)

22. Beta oxidation of long chain fatty acid
   3 Coenzyme A + 3 H2O + 3 Nicotinamide adenine dinucleotide + nervonyl coenzyme A + 3 O2 -> 3 Acetyl-CoA + 3 Hydrogen peroxide + 3 H+ + 3 Nicotinamide adenine dinucleotide - reduced + Octadecenoyl-CoA (n-C18:1CoA)  (peroxisome)
   Genes: (Hsd17b4 and Acaa1a and Acox1) or (Acox1 and Acaa1a and Ehhadh) or (Acox1 and Hsd17b4 and Acaa1a) or (Acaa1a and Acox1 and Ehhadh)

23. Electron transfer flavoprotein
   Electron transfer flavoprotein oxidized + Flavin adenine dinucleotide reduced <-> Electron transfer flavoprotein reduced + Flavin adenine dinucleotide oxidized  (mitochondrion)
   Genes: (Etfb) and (Etfa) or (Etfb) and (Etfa)

24. Electron transfer flavoprotein-ubiquinone oxidoreductase
   Electron transfer flavoprotein reduced + Ubiquinone-10 <-> Electron transfer flavoprotein oxidized + Ubiquinol-10  (mitochondrion)
   Genes: Etfdh